Exchange and demand reactions in an organism or community that the file does not name
Subsystem of tarmodel_candida (hongzhonglu/AlphaGEM), a genome-scale metabolic model of an organism or community that the file does not name. It holds 272 reactions.

Boundary reactions, extracellular space, leaves the system: (1->3)-beta-D-glucan; (R)-carnitine; (R)-lactate; (R)-mevalonate; (R)-pantothenate; (R,R)-2,3-butanediol; (S)-3-methyl-2-oxopentanoate; (S)-lactate; (S)-malate; 1-(sn-glycero-3-phospho)-1D-myo-inositol; 1-acylglycerophosphocholine; 2'-deoxyadenosine; 2'-deoxyguanosine; 2'-deoxyinosine; 2'-deoxyuridine; 2-isopropylmalate; 2-methylbutanal; 2-methylbutanol; 2-methylbutyl acetate; 2-oxoglutarate; 2-phenylethanol; 3-methylbutanal; 4-aminobenzoate; 5-aminolevulinate; 5-formyltetrahydrofolic acid; 7,8-diaminononanoate; 8-amino-7-oxononanoate; 9H-xanthine; acetaldehyde; acetate; adenine; adenosine 3',5'-bismonophosphate; adenosine; allantoate; allantoin; trehalose; alpha-D-glucosamine 6-phosphate; biotin; carbon dioxide; choline; citrate; cytidine; cytosine; D-arabinose; D-fructose; D-galacturonate; D-glucitol; D-mannose; D-ribose; D-xylose; decanoate; deoxycytidine; dTTP; episterol; ergosterol; ethanol; ethanolamine; ethyl acetate; fecosterol; FMN; folate; formate; fumarate; gamma-aminobutyrate; glutathione disulfide; glutathione; glycerol; L-glycine; glycolaldehyde; glyoxylate; guanine; guanosine; hexadecanal; hypoxanthine; indol-3-ylacetaldehyde; inosine; isoamyl acetate; isoamylol; isobutanol; isobutyl acetate; isobutyraldehyde; L-alanine; L-arabinitol; L-arabinose; L-arginine; L-asparagine; L-aspartate; L-cysteine; L-glucitol; L-glutamate; L-glutamine; L-histidine; L-homoserine; L-isoleucine; L-leucine; L-lysine; L-methionine; L-phenylalanine; L-proline; L-serine; L-sorbose; L-threonine; L-tryptophan; L-tyrosine; L-valine; lanosterol; laurate; maltose; myo-inositol; N,N'-diformyldityrosine; nicotinate; NMN; octanoate; ornithine; oxaloacetate; palmitate; palmitoleate; pectin; phenethyl acetate; phenylacetaldehyde; putrescine; pyridoxine; pyruvate; riboflavin; S-adenosyl-L-methionine; S-methyl-L-methionine; sn-glycero-3-phosphocholine; spermidine; spermine; stearate; succinate; sucrose; sulphite; taurine; TDP; thiamine; TMP; thymidine; tryptophol; uracil; urea; uridine; xanthosine; xylitol; zymosterol; 14-demethyllanosterol; ergosta-5,7,22,24(28)-tetraen-3beta-ol; butyrate; hexanoate; oleate.

Boundary reactions, extracellular space, leaves the system: myristate; raffinose; melibiose; cysteamine; methanol; Ala-Gly; 3-oxalomalate(3-); 6-O-alpha-D-glucopyranosyl-D-fructofuranose; 5-dehydro-D-gluconate; D-tagatose; turanose; D-glucose 6-phosphate; alpha-maltotriose; D-glucose 1-phosphate; methyl alpha-D-glucopyranoside; D-Glucosamine; glycerone; Ala-Gln; Ala-Leu; Gly-Gln; Ala-His; Gly-Asn; Ala-Glu; Gly-Met; Ala-Asp; Gly-Glu; Ala-Thr; Met-Ala; L-citrulline; 2-aminobutanoate; choline phosphate; glycerol 1-phosphate; 2-phospho-D-glyceric acid; GMP; 3-phospho-serine; O-phosphonatooxy-D-serine(2-); diphosphate; triphosphate; phosphoenolpyruvate; N(omega)-phospho-L-arginine; carbamoyl phosphate; O-phosphoethanolamine; cysteamine S-phosphate; guanosine 2'-monophosphate; glycerol 2-phosphate(2-); 3'-GMP; 2-phosphoglycolate; 6-phospho-D-gluconate; D-mannose 6-phosphate; 2',3'-cyclic GMP; O(4)-phospho-L-tyrosine; O-phospho-L-threonine; 3-phosphonato-D-glycerate(3-); adenosine 2'-phosphate; 3'-AMP; 2',3'-cyclic AMP; D-mannose 1-phosphate; AMP; N(alpha)-acetyl-L-methionine; L-Methionine S-oxide; 3-sulfino-L-alanine; N-acetyl-L-cysteine; L-cysteate; 2-hydroxyethane-1-sulfonate; acetoacetate; N-acetyl-L-glutamate; UMP; CMP; thymidine 5'-monophosphate; thymidine 3'-monophosphate; cytidine 2'-phosphate; uridine 2'-phosphate; 3'-UMP; 2',3'-cyclic CMP; 2',3'-cyclic UMP; ethyl hexanoate; ethyl octanoate; ethyl butanoate; hexyl acetate; ethyl decanoate; propanal; propanol; methional; methionol; (4-hydroxyphenyl)acetaldehyde; tyrosol; tyrosyl acetate; methionyl acetate; propyl acetate; ethyl propionate; hydrogen sulfide; alkanesulfonate; taurocholate; ethyl (2S)-lactate; ethyl (2R)-lactate; diethyl succinate; monoethyl succinate; ethyl benzoate; ethyl pyruvate; benzyl acetate; ethyl isobutyrate; ethyl 2-methylbutyrate.

Boundary reactions, extracellular space, both ways: ammonium; D-glucose; H+; iron(2+); oxygen; phosphate; potassium; sodium; sulphate; H2O; chloride; Cu2(+); Mn(2+); Zn(2+); Mg(2+); Ca(2+).

Boundary reactions, extracellular space, closed by default: bicarbonate.

Boundary reactions, cytosol, leaves the system: Biomass: total.

Boundary reactions, cytosol, closed by default: lipid backbone; lipid chain.